1382920.3 (emmamglass/PATHGENN): One carbon pool by folate
Organism: Helicobacter pylori oki102
4 reactions and 4 genes.
The model file names no subsystems; reactions are grouped by the subsystem or pathway that their identifiers have in BiGG, VMH, KEGG or MetaCyc, so a group may be only a fragment of its pathway.
Gene identifiers with a prefix, such as exm:U719_10860, appear to be sequence matches in KEGG and can belong to other species.

1. 10-Formyltetrahydrofolate:L-methionyl-tRNA N-formyltransferase (rxn30128_c), EC 2.1.2.9
   10-Formyltetrahydrofolate + L-Methionyl-tRNA <-> N-Formylmethionyl-tRNA + H+ + Tetrahydrofolate  (cytosol)
   Genes: exm:U719_10860 or hpyb:HPOKI102_06010

2. Methenyltetrahydrofolate Cyclohydrolase (rxn35246_c), EC 3.5.4.9
   H+ + 10-Formyltetrahydrofolate <-> 5-10-Methenyltetrahydrofolate + H2O  (cytosol)
   Genes: hpyb:HPOKI102_04130

3. Methylenetetrahydrofolate Dehydrogenase (Nadp+) (rxn32777_c), EC 1.5.1.5
   NADPH + 5-10-Methenyltetrahydrofolate <-> NADP + 5-10-Methylenetetrahydrofolate  (cytosol)
   Genes: hpyb:HPOKI102_04130

4. 5-Formyltetrahydrofolate Cyclo-Ligase (rxn32228_c), EC 6.3.3.2
   5-Formyltetrahydrofolate + ATP -> ADP + Phosphate + 5-10-Methenyltetrahydrofolate  (cytosol)
   Genes: hpyb:HPOKI102_03235